Reactions with no subsystem in Staphylococcus arlettae CVD059
Subsystem of AGORA 1.03 Staphylococcus arlettae CVD059, a genome-scale metabolic model of Staphylococcus arlettae CVD059. It holds 8 reactions and 15 genes.

- ADP [cytosol] + 4 H+ [extracellular space] + phosphate [cytosol] -> ATP [cytosol] + H2O [cytosol] + 3 H+ [cytosol]. ATP synthase (four protons for one ATP), encoded by 1212545.3.peg.1560 and 1212545.3.peg.1561 and 1212545.3.peg.1562 and 1212545.3.peg.1563 and 1212545.3.peg.1564 and 1212545.3.peg.1565 and 1212545.3.peg.1566 and 1212545.3.peg.1567.
- 2 H+ [cytosol] + 0.5 O2 [cytosol] + Ubiquinol-8 [cytosol] -> H2O [cytosol] + 2 H+ [extracellular space] + Ubiquinone-8 [cytosol]. cytochrome oxidase bd (ubiquinol-8: 2 protons), encoded by 1212545.3.peg.2116 and 1212545.3.peg.2117.
- Hydrogen [cytosol] + 2 H+ [cytosol] + Ubiquinone-8 [cytosol] -> 2 H+ [extracellular space] + Ubiquinol-8 [cytosol]. hydrogenase (ubiquinone-8: 2 protons), encoded by unknown genes and g.25560.CDS.2294 and unknown genes.
- H+ + NADH + Ubiquinone-8 -> NAD+ + Ubiquinol-8 in the cytosol. NADH dehydrogenase (ubiquinone-8 ), encoded by (g.25560.CDS.776 or g.25560.CDS.929 or g.25560.CDS.863) or g.25560.CDS.200.
- 2-Demethylmenaquinone 8 + H+ + NADH -> 2-Demethylmenaquinol 8 + NAD+ in the cytosol. NADH dehydrogenase (demethylmenaquinone-8 & 0 protons), encoded by (g.25560.CDS.929 or g.25560.CDS.863 or g.25560.CDS.776) or g.25560.CDS.200.
- 2 H+ [cytosol] + Menaquinol 8 [cytosol] + 0.5 O2 [cytosol] -> H2O [cytosol] + 2 H+ [extracellular space] + Menaquinone 8 [cytosol]. cytochrome oxidase bd (menaquinol-8: 2 protons), encoded by 1212545.3.peg.2116 and 1212545.3.peg.2117.
- H+ + Menaquinone 8 + NADH -> Menaquinol 8 + NAD+ in the cytosol. NADH dehydrogenase (menaquinone-8 & 0 protons), encoded by (g.25560.CDS.929 or g.25560.CDS.863 or g.25560.CDS.776) or g.25560.CDS.200.
- 0.0079397 10-Formyltetrahydrofolate + 0.0079397 2-Demethylmenaquinone 8 + 0.0079397 5-Methyltetrahydrofolate + 0.0079397 acyl carrier protein + 0.0018061 Peptidoglycan polymer (n subunits) + 0.0079397 Adenosylcobalamin + 0.0018061 Anteisoheptadecanoyllipoteichoic acid (n=24), linked, unsubstituted + 0.0018061 Anteisoheptadecanoyllipoteichoic acid (n=24), linked, N-acetyl-D-glucosamine + 0.0018061 Anteisoheptadecanoyllipoteichoic acid (n=24), linked, D-alanine substituted + 0.0018061 Anteisoheptadecanoyllipoteichoic acid (n=24), linked, glucose substituted + 0.26756 L-alanine + 0.0079397 S-Adenosyl-L-methionine + 0.1934 L-argininium(1+) + 0.14833 L-asparagine + 0.14833 L-aspartate(1-) + 41.2914 ATP + 0.0079397 calcium(2+) + 0.0079397 Chloride + 0.0085871 cardiolipin (tetraoctadecanoyl, n-C18:0) + 0.0085871 cardiolipin (14-methyl-hexadecanoyl, anteiso-C17) + 0.0085871 cardiolipin (15-methyl-hexadecanoyl, iso-C17) + 0.0079397 CoA + 0.0079397 Co2+ + 0.026124 CTP + 0.0079397 Cu2+ + 0.056954 L-cysteine + 0.017875 dATP + 0.0090026 dCTP + 0.0090026 dGTP + DNA replication + 0.017875 dTTP + 0.0079397 FAD + 0.0079397 Fe2+ + 0.0079397 Fe3+ + 0.26101 L-glutamine + 0.26101 L-glutamate(1-) + 0.40933 Glycine + 0.0018061 glycerol teichoic acid (n=45), linked, unsubstituted + 0.0018061 glycerol teichoic acid (n=45), linked, D-ala substituted + 0.0018061 glycerol teichoic acid (n=45), linked, glucose substituted + 0.0079397 Reduced glutathione + 0.042403 GTP + 41.257 H+ + 0.081948 L-histidine + 0.0018061 Isoheptadecanoyllipoteichoic acid (n=24), linked, unsubstituted + 0.0018061 Isoheptadecanoyllipoteichoic acid (n=24), linked, N-acetyl-D-glucosamine + 0.0018061 Isoheptadecanoyllipoteichoic acid (n=24), linked, D-alanine substituted + 0.0018061 Isoheptadecanoyllipoteichoic acid (n=24), linked, glucose substituted + 0.27043 L-isoleucine + 0.0079397 potassium + 0.34746 L-leucine + 0.3237 L-lysinium(1+) + 0.1135 L-methionine + 0.0079397 magnesium + 0.0079397 Mn2+ + 0.0079397 Menaquinone 8 + 0.0079397 NAD+ + 0.0079397 NADP+ + 0.0085871 phosphatidylethanolamine (dioctadecanoyl, n-C18:0) + 0.0085871 Phosphatidylethanolamine (14-methyl-hexadecanoyl, anteiso-C17) + 0.0085871 Phosphatidylethanolamine (15-methyl-hexadecanoyl, iso-C17) + 0.0085871 Phosphatidylglycerol (dioctadecanoyl, n-C18:0) + 0.0085871 Phosphatidylglycerol (14-methyl-hexadecanoyl, anteiso-C17) + 0.0085871 Phosphatidylglycerol (15-methyl-hexadecanoyl, iso-C17) + 0.17619 L-phenylalanine + 0.0079397 Protoheme + 0.16103 L-proline + Protein biosynthesis + 0.0079397 Putrescine + 0.0079397 Pyridoxal 5-phosphate + 0.0079397 Ubiquinone-8 + 0.0079397 Riboflavin + RNA transcription + 0.21675 L-serine + 0.0079397 Siroheme + 0.0079397 sulfate + 0.0079397 Spermidine + 0.0018061 Stearoyllipoteichoic acid (n=24), linked, unsubstituted + 0.0018061 Stearoyllipoteichoic acid (n=24), linked, N-acetyl-D-glucosamine + 0.0018061 Stearoyllipoteichoic acid (n=24), linked, D-alanine substituted + 0.0018061 Stearoyllipoteichoic acid (n=24), linked, glucose substituted + 0.0018061 minor teichoic acid (acetylgalactosamine glucose phosphate, n=30) + 0.0079397 5,6,7,8-Tetrahydrofolate + 0.0079397 Thiamine diphosphate + 0.18684 L-threonine + 0.054496 L-tryptophan + 0.11104 L-tyrosine + 0.0018061 Undecaprenyl diphosphate + 0.028225 UTP + 0.30772 L-valine + 0.0079397 Zinc -> 0.0072242 Peptidoglycan polymer (n-1 subunits) + 41.257 ADP + 0.0079397 apoprotein + Produced biomass + 0.0079397 Cobinamide + 0.0079397 5,6-Dimethylbenzimidazole + 45.354 H2O + 41.2491 phosphate + 0.1849 Diphosphate in the cytosol. biomass053, no gene assigned.